Teichoic acid biosynthesis - Bacillus sp. YP1
KEGG pathway bacy00552
Organism: Bacillus sp. YP1 (Prokaryotes > Bacteria > Bacilli > Bacillus)
Derived from the reference map by orthology, which does not show that the pathway is active here.
Class: Metabolism > Glycan biosynthesis and metabolism

[Reactions]
- di-trans,poly-cis-Undecaprenyl diphosphate => di-trans,poly-cis-Undecaprenyl phosphate. di-trans,poly-cis-Undecaprenyl diphosphate + H2O <=> di-trans,poly-cis-Undecaprenyl phosphate + Orthophosphate (R05627, EC 3.6.1.27). Catalysed by undecaprenyl-diphosphatase: QF06_13885; undecaprenyl-diphosphatase: QF06_16670.
- UDP-N-acetyl-D-glucosamine + di-trans,poly-cis-Undecaprenyl phosphate => beta-GlcNAc-P-undecaprenol. UDP-N-acetyl-D-glucosamine + di-trans,poly-cis-Undecaprenyl phosphate <=> UDP + beta-GlcNAc-P-undecaprenol (R12808). Catalysed by lipoteichoic acid polyisoprenyl-phosphate beta-N-acetylglucosaminyltransferase: QF06_03135.
- beta-GlcNAc-P-undecaprenol + Polyglycerolphosphate lipoteichoic acid => (DAG)1 (Glc)2 (GlcNAc)1 (Gro)2 (*)1 (P)2. n beta-GlcNAc-P-undecaprenol + Polyglycerolphosphate lipoteichoic acid <=> n di-trans,poly-cis-Undecaprenyl phosphate + G13185 (R12811). Catalysed by lipoteichoic acid glycosylation protein: QF06_03140.
- D-Alanine + (DAG)1 (Glc)2 (GlcNAc)1 (Gro)2 (*)1 (P)2 => (Ala)1 (DAG)1 (Glc)2 (GlcNAc)1 (Gro)2 (*)1 (P)2. ATP + D-Alanine + G13185 <=> AMP + Diphosphate + G13186 (R12812, EC 6.1.1.13). Catalysed by D-alanine--poly(phosphoribitol) ligase subunit 1: QF06_17720; membrane protein involved in D-alanine export: QF06_17725; D-alanine transfer protein: QF06_17735; D-alanine--poly(phosphoribitol) ligase subunit 2: QF06_17730.
- D-Alanine + (DAG)1 (Gal)2 (Glc)1 (Gro)2 (*)1 (P)2 => (Ala)1 (DAG)1 (Gal)2 (Glc)1 (Gro)2 (*)1 (P)2. ATP + D-Alanine + G13192 <=> AMP + Diphosphate + G13193 (R12904, EC 6.1.1.13). Catalysed by D-alanine--poly(phosphoribitol) ligase subunit 1: QF06_17720; membrane protein involved in D-alanine export: QF06_17725; D-alanine transfer protein: QF06_17735; D-alanine--poly(phosphoribitol) ligase subunit 2: QF06_17730.
- UDP-N-acetyl-D-glucosamine + di-trans,poly-cis-Undecaprenyl phosphate => N-Acetyl-alpha-D-glucosaminyl-diphospho-ditrans,octacis-undecaprenol. UDP-N-acetyl-D-glucosamine + di-trans,poly-cis-Undecaprenyl phosphate <=> N-Acetyl-alpha-D-glucosaminyl-diphospho-ditrans,octacis-undecaprenol + UMP (R12859, EC 2.7.8.33). Catalysed by UDP-GlcNAc:undecaprenyl-phosphate/decaprenyl-phosphate GlcNAc-1-phosphate transferase: QF06_16155.
- N-Acetyl-alpha-D-glucosaminyl-diphospho-ditrans,octacis-undecaprenol + UDP-N-acetyl-D-mannosamine => N-Acetyl-beta-D-mannosaminyl-(1->4)-N-acetyl-alpha-D-glucosaminyl-diphospho-ditrans,octacis-undecaprenol. UDP-N-acetyl-D-mannosamine + N-Acetyl-alpha-D-glucosaminyl-diphospho-ditrans,octacis-undecaprenol <=> N-Acetyl-beta-D-mannosaminyl-(1->4)-N-acetyl-alpha-D-glucosaminyl-diphospho-ditrans,octacis-undecaprenol + UDP (R06129, EC 2.4.1.187). Catalysed by N-acetylglucosaminyldiphosphoundecaprenol N-acetyl-beta-D-mannosaminyltransferase: QF06_16280.
- N-Acetyl-beta-D-mannosaminyl-(1->4)-N-acetyl-alpha-D-glucosaminyl-diphospho-ditrans,octacis-undecaprenol + CDP-glycerol => 4-O-[(2R)-1-Glycerophospho]-N-acetyl-beta-D-mannosaminyl-(1->4)-N-acetyl-alpha-D-glucosaminyl-diphospho-ditrans,octacis-undecaprenol. CDP-glycerol + N-Acetyl-beta-D-mannosaminyl-(1->4)-N-acetyl-alpha-D-glucosaminyl-diphospho-ditrans,octacis-undecaprenol <=> CMP + 4-O-[(2R)-1-Glycerophospho]-N-acetyl-beta-D-mannosaminyl-(1->4)-N-acetyl-alpha-D-glucosaminyl-diphospho-ditrans,octacis-undecaprenol (R12860, EC 2.7.8.44). Catalysed by teichoic acid glycerol-phosphate primase: QF06_16285.
- CDP-glycerol + 4-O-[(2R)-1-Glycerophospho]-N-acetyl-beta-D-mannosaminyl-(1->4)-N-acetyl-alpha-D-glucosaminyl-diphospho-ditrans,octacis-undecaprenol => PolyGroP-WTA. n CDP-glycerol + 4-O-[(2R)-1-Glycerophospho]-N-acetyl-beta-D-mannosaminyl-(1->4)-N-acetyl-alpha-D-glucosaminyl-diphospho-ditrans,octacis-undecaprenol <=> n CMP + PolyGroP-WTA (R12861, EC 2.7.8.12). Catalysed by CDP-glycerol glycerophosphotransferase: QF06_16270.
- D-Alanine + alpha-Glycosylated WTA => (Ala)1 (Glc)1 (GlcNAc)1 (Gro)2 (ManNAc)1 (*)1 (P)2 (PP-Und)1. ATP + D-Alanine + alpha-Glycosylated WTA <=> AMP + Diphosphate + G13180 (R12863, EC 6.1.1.13). Catalysed by D-alanine--poly(phosphoribitol) ligase subunit 1: QF06_17720; membrane protein involved in D-alanine export: QF06_17725; D-alanine transfer protein: QF06_17735; D-alanine--poly(phosphoribitol) ligase subunit 2: QF06_17730.
- CDP-ribitol + 4-O-[(2R)-1-Glycerophospho]-N-acetyl-beta-D-mannosaminyl-(1->4)-N-acetyl-alpha-D-glucosaminyl-diphospho-ditrans,octacis-undecaprenol => Und-PP-GlcNAc-ManNAc-GroP-RboP. CDP-ribitol + 4-O-[(2R)-1-Glycerophospho]-N-acetyl-beta-D-mannosaminyl-(1->4)-N-acetyl-alpha-D-glucosaminyl-diphospho-ditrans,octacis-undecaprenol <=> CMP + Und-PP-GlcNAc-ManNAc-GroP-RboP (R12864, EC 2.7.8.46). Catalysed by teichoic acid ribitol-phosphate primase: QF06_16300.
- CDP-ribitol + Und-PP-GlcNAc-ManNAc-GroP-RboP => PolyRboP-WTA. n CDP-ribitol + Und-PP-GlcNAc-ManNAc-GroP-RboP <=> n CMP + PolyRboP-WTA (R12865, EC 2.7.8.47). Catalysed by CDP-ribitol ribitolphosphotransferase / teichoic acid ribitol-phosphate polymerase: QF06_16305.
- PolyRboP-WTA + UDP-D-glucose => beta-Glycosylated WTA. n UDP-D-glucose + PolyRboP-WTA <=> n UDP + beta-Glycosylated WTA (R12866, EC 2.4.1.53). Catalysed by poly(ribitol-phosphate) beta-glucosyltransferase: QF06_16200.
- D-Alanine + beta-Glycosylated WTA => (Ala)1 (Glc)1 (GlcNAc)1 (Gro)1 (ManNAc)1 (Rib-ol)2 (*)1 (P)3 (PP-Und)1. ATP + D-Alanine + beta-Glycosylated WTA <=> AMP + Diphosphate + G13171 (R12867, EC 6.1.1.13). Catalysed by D-alanine--poly(phosphoribitol) ligase subunit 1: QF06_17720; membrane protein involved in D-alanine export: QF06_17725; D-alanine transfer protein: QF06_17735; D-alanine--poly(phosphoribitol) ligase subunit 2: QF06_17730.
- (GlcNAc)1 (Gro)2 (ManNAc)1 (P)2 (PP-Und)1 + CDP-ribitol => (GlcNAc)1 (Gro)2 (ManNAc)1 (Rib-ol)1 (*)1 (P)3 (PP-Und)1. n CDP-ribitol + G13172 <=> n CMP + G13173 (R12869, EC 2.7.8.14). Catalysed by CDP-ribitol ribitolphosphotransferase / teichoic acid ribitol-phosphate polymerase: QF06_16305.
- D-Alanine + alpha-O-GlcNAcylated WTA => (Ala)1 (GlcNAc)2 (Gro)2 (ManNAc)1 (Rib-ol)1 (*)1 (P)3 (PP-Und)1. ATP + D-Alanine + alpha-O-GlcNAcylated WTA <=> AMP + Diphosphate + G13175 (R12871, EC 6.1.1.13). Catalysed by D-alanine--poly(phosphoribitol) ligase subunit 1: QF06_17720; membrane protein involved in D-alanine export: QF06_17725; D-alanine transfer protein: QF06_17735; D-alanine--poly(phosphoribitol) ligase subunit 2: QF06_17730.
- D-Alanine + beta-O-GlcNAcylated WTA => (Ala)1 (GlcNAc)2 (Gro)2 (ManNAc)1 (Rib-ol)1 (*)1 (P)3 (PP-Und)1. ATP + D-Alanine + beta-O-GlcNAcylated WTA <=> AMP + Diphosphate + G13177 (R12873, EC 6.1.1.13). Catalysed by D-alanine--poly(phosphoribitol) ligase subunit 1: QF06_17720; membrane protein involved in D-alanine export: QF06_17725; D-alanine transfer protein: QF06_17735; D-alanine--poly(phosphoribitol) ligase subunit 2: QF06_17730.
- D-Alanine + (GlcNAc)2 (Gro)2 (ManNAc)1 (Rib-ol)1 (*)1 (P)3 (PP-Und)1 => (Ala)1 (GlcNAc)2 (Gro)2 (ManNAc)1 (Rib-ol)1 (*)1 (P)3 (PP-Und)1. ATP + D-Alanine + G13178 <=> AMP + Diphosphate + G13179 (R12875, EC 6.1.1.13). Catalysed by D-alanine--poly(phosphoribitol) ligase subunit 1: QF06_17720; membrane protein involved in D-alanine export: QF06_17725; D-alanine transfer protein: QF06_17735; D-alanine--poly(phosphoribitol) ligase subunit 2: QF06_17730.
- UDP-D-glucose + 1,2-Diacyl-sn-glycerol => beta-Glc-DAG. UDP-D-glucose + 1,2-Diacyl-sn-glycerol <=> UDP + beta-Glc-DAG (R12898, EC 2.4.1.315). Catalysed by processive 1,2-diacylglycerol beta-glucosyltransferase: QF06_09165.
- UDP-D-glucose + beta-Glc-DAG => Glc2-DAG. UDP-D-glucose + beta-Glc-DAG <=> UDP + Glc2-DAG (R12899, EC 2.4.1.315). Catalysed by processive 1,2-diacylglycerol beta-glucosyltransferase: QF06_09165.
- Phosphatidylglycerol + Glc2-DAG => GroP-Glc2DAG. Phosphatidylglycerol + Glc2-DAG <=> 1,2-Diacyl-sn-glycerol + GroP-Glc2DAG (R12900, EC 2.7.8.20). Catalysed by lipoteichoic acid synthase: QF06_02535, QF06_02740, QF06_10615, QF06_15020.
- Phosphatidylglycerol + GroP-Glc2DAG => Polyglycerolphosphate lipoteichoic acid. n Phosphatidylglycerol + GroP-Glc2DAG <=> n 1,2-Diacyl-sn-glycerol + Polyglycerolphosphate lipoteichoic acid (R12901). Catalysed by lipoteichoic acid synthase: QF06_02535, QF06_02740, QF06_10615, QF06_15020.
- Phosphatidylglycerol + GroP-Gal-Glc-DAG => Polyglycerolphosphate lipoteichoic acid. n Phosphatidylglycerol + GroP-Gal-Glc-DAG <=> n 1,2-Diacyl-sn-glycerol + Polyglycerolphosphate lipoteichoic acid (R12813). Catalysed by lipoteichoic acid synthase: QF06_02535, QF06_02740, QF06_10615, QF06_15020.

[Other genes on the map]
- QF06_16150: LytR family transcriptional regulator [K01005; EC 2.7.8.-]
- QF06_16220: trascriptional regulator [K01005; EC 2.7.8.-]
- QF06_16340: LytR family transcriptional regulator [K01005; EC 2.7.8.-]
